# Integrated stress response (ISR) signaling pathway - Rhodococcus sp. WAY2
KEGG pathway rhwy04156
Organism: Rhodococcus sp. WAY2 (Prokaryotes > Bacteria > Actinomycetota > Rhodococcus)
The steps and any description are KEGG's general ones. This genome's genes are matched to them by orthology.
Only part of this genome's gene assignments is listed here.
Class: Cellular Processes > Cell growth and death

Genes
- dnaK (GFS60_00282): molecular chaperone DnaK [K04043]
- dnaK (GFS60_04718): molecular chaperone DnaK [K04043]
- groL (GFS60_00931): Heat shock protein 60 family chaperone GroEL [K04077; EC 5.6.1.7]
- groL (GFS60_07617): Heat shock protein 60 family chaperone GroEL [K04077; EC 5.6.1.7]
